L_lactis_fbc (behzadk/ParaGEM), a genome-scale metabolic model of an organism or community that the file does not name: subsystems with one or two reactions
The model file names no subsystems; reactions are grouped by the subsystem or pathway that their identifiers have in BiGG, VMH, KEGG or MetaCyc, so a group may be only a fragment of its pathway.

Ubiquinone and other terpenoid-quinone biosynthesis
1. 2 succinyl 6 hydroxy 2 4 cyclohexadiene 1 carboxylate synthase, EC 2.2.1.9, 2.5.1.64, 4.1.1.71
   2-Oxoglutarate + H+ + Isochorismate => 2-Succinyl-6-hydroxy-2,4-cyclohexadiene-1-carboxylate + CO2 + Pyruvate  (cytosol)
   Genes: AAK04829_1

Aromatic Compounds Degradation, B Ketoadipate pathway
1. 3-oxoadipate CoA-transferase, EC 2.8.3.6
   Succinyl-CoA + 3-Oxoadipate => 3-Oxoadipyl-CoA + Succinate  (cytosol)

Benzoate degradation
1. 3-oxoadipyl-CoA thiolase, EC 2.3.1.174
   Coenzyme A + 3-Oxoadipyl-CoA => Acetyl-CoA + Succinyl-CoA  (cytosol)
   Genes: AAK05669_1

Carbohydrate Metabolism
1. Acetolactate decarboxylase, EC 4.1.1.5
   (S)-2-Acetolactate + H+ => CO2 + R Acetoin  (cytosol)
   Genes: AAK05326_1

Vitamins & Cofactor Biosynthesis
1. [acyl-carrier-protein] phosphodiesterase, EC 3.1.4.14
   Acyl carrier protein + H2O => Apoprotein + H+ + Pantetheine 4'-phosphate  (cytosol)
   Genes: AAK04479_1

Pyruvate Met
1. Acylphosphatase (2), EC 3.6.1.7
   Acetyl phosphate + H2O => Acetate + H+ + Phosphate  (cytosol)
   Genes: AAK04704_1

Nucleotides
1. Adenylate kinase (d form)
   DAMP + DATP <=> 2 DADP  (cytosol)
   Genes: AAK06175_1

Purine metabolism (De novo)
1. Phosphoribosylaminoimidazole carboxylase  ATP dependent
   5-amino-1-(5-phospho-D-ribosyl)imidazole + ATP + CO2 + H2O => 5-amino-1-(5-phospho-D-ribosyl)imidazole-4-carboxylate + ADP + 2 H+ + Phosphate  (cytosol)
   Genes: AAK05609_1 and AAK05610_1

IMP Biosynthesis
1. Phosphoribosylaminoimidazole carboxylase, EC 4.1.1.21
   5-amino-1-(5-phospho-D-ribosyl)imidazole + CO2 <=> 5-amino-1-(5-phospho-D-ribosyl)imidazole-4-carboxylate + H+  (cytosol)

Redox Metabolism
1. Aldehyde dehydrogenase  formaldehyde  NAD, EC 1.2.1.46
   Formaldehyde + H2O + Nicotinamide adenine dinucleotide => Formate + 2 H+ + Nicotinamide adenine dinucleotide - reduced  (cytosol)
   Genes: AAK05647_1

Starch metabolism
1. Amylose hydrolysis by alpha-1,4-amylase
   199 H2O + Amylose (n=300 repeat units, alpha-1,4-glc) => 100 D-Glucose + 100 Maltose  (extracellular space)
   Genes: AAK05777_1

Phenylalanine, tyrosine and tryptophan biosynthesis
1. Anthranilate synthase 2, EC 4.1.3.27
   Chorismate + Ammonium => Anthranilate + H+ + H2O + Pyruvate  (cytosol)
   Genes: AAK05567_1 and AAK05568_1

Sulfur metabolism
1. Adenosine 5'-phosphosulfate reductase;, EC 1.8.4.10
   Adenosine 5'-phosphosulfate + Reduced thioredoxin => AMP + 2 H+ + Sulfite + Oxidized thioredoxin  (cytosol)

ARG transport
1. Arginine/ornithine antiporter
   Ornithine [cytosol] + L-Arginine [extracellular space] <=> L-Arginine [cytosol] + Ornithine [extracellular space]
   Genes: AAK06133_1

Alternate Carbon and Nitrogen source, Amines and Polyamines Metabolism
1. Betaine-aldehyde dehydrogenase, EC 1.2.1.8
   Betaine aldehyde + H2O + Nicotinamide adenine dinucleotide phosphate => Glycine betaine + 2 H+ + Nicotinamide adenine dinucleotide phosphate - reduced  (cytosol)

Nitrogen metabolism
1. Carbamate kinase, EC 2.7.2.2
   ATP + CO2 + Ammonium <=> ADP + Carbamoyl phosphate + 2 H+  (cytosol)
   Genes: AAK06131_1 or AAK06132_1
2. Nitrite Reductase (Menaquinole-8, periplasm)
   3 Menaquinol 8 [cytosol] + 2 H+ [periplasm] + Nitrite [periplasm] => 3 Menaquinone 8 [cytosol] + 2 H2O [periplasm] + Ammonium [periplasm]

Other Amino Acid Metabolism
1. Choline dehydrogenase, EC 1.1.1.1
   Choline + Nicotinamide adenine dinucleotide => Betaine aldehyde + H+ + Nicotinamide adenine dinucleotide - reduced  (cytosol)
   Genes: AAK06253_1
2. D amino acid oxidase, EC 1.4.3.3
   D-Alanine + H2O + O2 => Hydrogen peroxide + Ammonium + Pyruvate  (cytosol)
   Genes: AAK05971_1

Purine metabolism
1. Deoxyadenosine kinase, EC 2.7.1.76
   ATP + Deoxyadenosine => ADP + DAMP + H+  (cytosol)
   Genes: AAK04593_1
2. Nucleoside diphosphate kinase  ATPIDP, EC 2.7.4.6
   ATP + IDP => ADP + ITP  (cytosol)

Glycerolipid metabolism
1. Dihydroxyacetone kinase, EC 2.7.1.29
   ATP + Dihydroxyacetone => ADP + Dihydroxyacetone phosphate + H+  (cytosol)
   Genes: AAK04346_1 or AAK05285_1

Folate biosynthesis
1. Dihydroneopterin aldolase
   Dihydroneopterin => Glycolaldehyde + 2 Amino 4 hydroxy 6 hydroxymethyl 7 8 dihydropteridine  (cytosol)
   Genes: AAK05251_1
2. Dihydropteroate synthase
   4-Aminobenzoate + 2 Amino 4 hydroxy 6 hydroxymethyl 7 8 dihydropteridine => Dihydropteroate + H2O  (cytosol)
   Genes: AAK05253_1

Riboflavin metabolism
1. GTP cyclohydrolase II
   GTP + 3 H2O => Formate + 2 H+ + Diphosphate + 2 5 Diamino 6 hydroxy 4 5 phosphoribosylamino pyrimidine  (cytosol)
   Genes: AAK05093_1
2. Diaminohydroxyphosphoribosylaminopyrimidine deaminase
   H+ + H2O + 2 5 Diamino 6 hydroxy 4 5 phosphoribosylamino pyrimidine => 5-Amino-6-(5'-phosphoribosylamino)uracil + Ammonium  (cytosol)
   Genes: AAK05091_1

Polyprenyl Metabolism
1. Decaprenyl synthase, EC 2.5.1.91
   Farnesyl diphosphate + 7 Isopentenyl diphosphate => 7 Diphosphate + All trans Decaprenyl diphosphate  (cytosol)
2. Undecaprenyl-diphosphate synthase
   Isopentenyl diphosphate + All trans Decaprenyl diphosphate => Diphosphate + Undecaprenyl diphosphate  (cytosol)
   Genes: AAK06228_1

Fatty Acid Degradation
1. Fatty acid  CoA ligase  tetradecanoate
   ATP + Coenzyme A + Tetradecanoate (n-C14:0) => AMP + Diphosphate + Tetradecanoyl-CoA (n-C14:0CoA)  (cytosol)
   Genes: AAK05880_1
2. Fatty acid  CoA ligase  octadecanoate, EC 6.2.1.3
   ATP + Coenzyme A + Octadecanoate (n-C18:0) => AMP + Diphosphate + Stearyl CoA n C180CoA  (cytosol)
   Genes: AAK05880_1

Fatty acid activation
1. Fatty acid  CoA ligase  hexadecanoate, EC 6.2.1.3
   ATP + Coenzyme A + Hexadecanoate (n-C16:0) => AMP + Palmitoyl-CoA (n-C16:0CoA) + Diphosphate  (cytosol)
   Genes: AAK05880_1

Fatty Acid Metabolism
1. FAO10
   ATP + 9 Coenzyme A + 7 Flavin adenine dinucleotide oxidized + 8 H2O + 8 Nicotinamide adenine dinucleotide + Octadecenoate (n-C18:1) => 9 Acetyl-CoA + AMP + 7 Flavin adenine dinucleotide reduced + 8 H+ + 8 Nicotinamide adenine dinucleotide - reduced + Diphosphate  (cytosol)
2. PLCD
   H2O + Phosphatidyl 1D myo inositol => 1,2-Diacyl-sn-glycerol (dihexadecanoyl, n-C16:0) + H+ + 1D-myo-Inositol 1-phosphate  (cytosol)

Fructose and mannose metabolism
1. D Fructose 1 phosphate D glyceraldehyde 3 phosphate lyase, EC 4.1.2.13
   D-Fructose 1-phosphate <=> Dihydroxyacetone phosphate + D-Glyceraldehyde  (cytosol)
   Genes: AAK06007_1
2. D sorbitol dehydrogenase  D fructose producing, EC 1.1.1.15
   Nicotinamide adenine dinucleotide + D-Sorbitol => D-Fructose + H+ + Nicotinamide adenine dinucleotide - reduced  (cytosol)
   Genes: AAK05647_1

Phosphate and sulfur
1. FmnRD dependent monooxygenase  methanesulfonate
   Methanesulfonate + O2 + Flavin mononucleotide reduced => Formaldehyde + FMN + H+ + H2O + Sulfite  (cytosol)

Teichoic acid biosynthesis
1. Glycerol-3-phosphate cytidylyltransferase, EC 2.7.7.39
   CTP + Glycerol 3-phosphate + H+ => Diphosphate + CDPglycerol  (cytosol)
   Genes: AAK04316_1

Glycine, serine and threonine metabolism
1. Glycine-cleavage complex, EC 1.4.4.2
   Glycine + H+ + Lipoylprotein => CO2 + S Aminomethyldihydrolipoylprotein  (cytosol)

One carbon pool by folate
1. Glycine cleavage complex, EC 2.1.2.10
   5,6,7,8-Tetrahydrofolate + S Aminomethyldihydrolipoylprotein => 5,10-Methylenetetrahydrofolate + Ammonium + Dihydrolipolprotein  (cytosol)

Putative Transporters
1. 4-aminobutyrate/glutamate antiport
   4-Aminobutanoate [cytosol] + L-Glutamate [extracellular space] <=> L-Glutamate [cytosol] + 4-Aminobutanoate [extracellular space]
   Genes: AAK05389_1

Glyoxylate Metabolism
1. Glycerate kinase, EC 2.7.1.31
   ATP + (R)-Glycerate => 3-Phospho-D-glycerate + ADP + H+  (cytosol)
   Genes: AAK04954_1

Glycogen Metabolism
1. Glycogen hydrolysis by samylases
   1124 H2O + Glycogen (n=1500 repeat units) (glc alpha 1,4/6 glc) => 750 D-Glucose + 375 Maltose  (extracellular space)
   Genes: AAK05777_1

Glyoxylate and dicarboxylate metabolism
1. Glycine oxidase, EC 1.4.3.19, 1.4.3.3
   Glycine + H2O + O2 => Glyoxylate + Hydrogen peroxide + Ammonium  (cytosol)
   Genes: AAK05971_1

Glutathione metabolism
1. Glutathione peridoxase, EC 1.11.1.9
   2 Reduced glutathione + Hydrogen peroxide => Oxidized glutathione + 2 H2O  (cytosol)
   Genes: AAK05462_1

Central Metabolism
1. Isobutyryl-CoA mutase, EC 5.4.99.13
   Butanoyl-CoA <=> Isobutyryl-CoA  (cytosol)
2. Inositol 2-dehydrogenase, EC 1.1.1.18
   Myo-Inositol + Nicotinamide adenine dinucleotide => H+ + Nicotinamide adenine dinucleotide - reduced + 2-Inosose  (cytosol)
   Genes: AAK05652_1

ATP-driven transport
1. L-lysine transport via ABC system, EC 3.6.3.21
   ATP [cytosol] + H2O [cytosol] + L-Lysine [extracellular space] => ADP [cytosol] + H+ [cytosol] + L-Lysine [cytosol] + Phosphate [cytosol]
   Genes: AAK06291_1

Nicotinate and nicotinamide metabolism
1. NAPRTase, EC 2.4.2.11
   H+ + Nicotinate + 5-Phospho-alpha-D-ribose 1-diphosphate => Nicotinate D-ribonucleotide + Diphosphate  (cytosol)
   Genes: AAK05198_1

Biomass and maintenance functions
1. Nucleoside-triphosphatase (ATP), EC 3.6.4.9
   ATP + H2O => ADP + H+ + Phosphate  (cytosol)
   Genes: AAK04119_1 or AAK05052_1 or AAK06024_1
2. ATP maintenance requirement, EC 3.6.1.15, 3.6.1.3, 3.6.1.5
   ATP + H2O => ADP + H+ + Phosphate  (cytosol)
   Genes: none (spontaneous)

Nitrite metabolism
1. NTRARz
   Nitrate + Reduced thioredoxin => H2O + Nitrite + Oxidized thioredoxin  (cytosol)
   Genes: AAK04435_1

Valine, leucine and isoleucine degradation
1. 2-oxoisovalerate dehydrogenase (acylating; 3-methyl-2-oxopentanoate), EC 1.2.1.25
   (S)-3-Methyl-2-oxopentanoate + Coenzyme A + Nicotinamide adenine dinucleotide => CO2 + Nicotinamide adenine dinucleotide - reduced + 2-Methylbutanoyl-CoA  (cytosol)

TCA cycle
1. Pyruvate carboxylase, EC 6.4.1.1
   ATP + Bicarbonate + Pyruvate => ADP + H+ + Oxaloacetate + Phosphate  (cytosol)
   Genes: AAK04767_1
2. Pyruvate dehydrogenase (dihydrolipoamide dehydrogenase) reversible, EC 1.8.1.4
   Nicotinamide adenine dinucleotide + Dihydrolipoamide => H+ + Nicotinamide adenine dinucleotide - reduced + Lipoamide  (cytosol)
   Genes: AAK04157_1 or AAK06150_1

Gluconeogenesis
1. Pyruvate dehydrogenase (lipoamide), EC 1.2.4.1
   H+ + Pyruvate + Lipoamide => CO2 + S-Acetyldihydrolipoamide  (cytosol)
   Genes: AAK06150_1
2. Pyruvate dehydrogenase (dihydrolipoamide) reversible, EC 2.3.1.12
   Coenzyme A + S-Acetyldihydrolipoamide <=> Acetyl-CoA + Dihydrolipoamide  (cytosol)

Pyridoxine Metabolism
1. Pyridoxal oxidase, EC 1.4.3.5
   2 Hydrogen peroxide + Pyridoxamine => 2 H2O + Ammonium + 0.5 O2 + Pyridoxal  (cytosol)

Secondary transporters
1. D sorbitol transport in via proton symport
   H+ [extracellular space] + D-Sorbitol [extracellular space] => H+ [cytosol] + D-Sorbitol [cytosol]
   Genes: AAK05604_1

Glycogen and sucrose metabolism
1. Sucrose-phosphate phosphatase, EC 3.1.3.24
   H2O + Sucrose 6-phosphate => Phosphate + Sucrose  (cytosol)

Alanine, aspartate and glutamate metabolism
1. Serine-pyruvate aminotransferase, EC 2.6.1.51
   Pyruvate + L-Serine <=> L-Alanine + Hydroxypyruvate  (cytosol)
   Genes: AAK04588_1

Oxidoreduction of electron transfer metabolites
1. Succinyl-coA reductase (NADPH), EC 1.2.1.76
   H+ + Nicotinamide adenine dinucleotide phosphate - reduced + Succinyl-CoA <=> Coenzyme A + Nicotinamide adenine dinucleotide phosphate + Succinic semialdehyde  (cytosol)

Lipopolysaccharide biosynthesis
1. DTDP-4-dehydrorhamnose reductase, EC 1.1.1.133
   DTDP-L-rhamnose + Nicotinamide adenine dinucleotide phosphate <=> DTDP-4-dehydro-6-deoxy-L-mannose + H+ + Nicotinamide adenine dinucleotide phosphate - reduced  (cytosol)
   Genes: AAK04297_1

Glycine, serine, alanine, and threonine metabolism
1. L-allo-Threonine Aldolase, EC 4.1.2.5
   L-Allo-threonine => Acetaldehyde + Glycine  (cytosol)
   Genes: AAK04699_1
2. Threonine aldolase, EC 4.1.2.5
   L-Threonine => Acetaldehyde + Glycine  (cytosol)
   Genes: AAK04699_1

Thiamine metabolism
1. Thiaminase, EC 3.5.99.2
   H2O + Thiamin => 4-Amino-5-hydroxymethyl-2-methylpyrimidine + 4-Methyl-5-(2-hydroxyethyl)-thiazole + H+  (cytosol)
   Genes: AAK05877_1

Tryptophan metabolism
1. Tryptophan transaminase, EC 2.6.1.27
   2-Oxoglutarate + L-Tryptophan <=> L-Glutamate + Indolepyruvate  (cytosol)
   Genes: AAK05937_1 or AAK06130_1

Aminosugar metabolism
1. UDP-N-acetyl-D-glucosamine 2-epimerase (Hydrolysis), EC 5.1.3.7
   H2O + UDP-N-acetyl-D-glucosamine => N-Acetyl-D-mannosamine + H+ + UDP  (cytosol)
   Genes: AAK05364_1